Thiamine metabolism in an organism or community that the file does not name
Subsystem of iAB_RBC_283_20260219_2736 (ranaabarghout/kinGEMs), a genome-scale metabolic model of an organism or community that the file does not name. It holds 3 reactions and 2 genes.
The model file names no subsystems; reactions are grouped by the subsystem or pathway that their identifiers have in BiGG, VMH, KEGG or MetaCyc, so a group may be only a fragment of its pathway.

- ATP + Thiamin → AMP + H+ + Thiamine diphosphate in the cytosol. Thiamine diphosphokinase (EC 2.7.6.2), encoded by TPK1 [Tpk1_AT1]. MetaNetX MNXR138867.
- ATP + Thiamine diphosphate → ADP + Thiamin triphosphate in the cytosol. Thiamine diphosphate kinase (EC 2.7.6.2, 2.7.4.15), no gene assigned. Rhea 11243, 11240; KEGG R00616; MetaNetX MNXR104888.
- H2O + Thiamin triphosphate → H+ + Phosphate + Thiamine diphosphate in the cytosol. Thiamine-triphosphatase (EC 3.6.1.28), encoded by ThmtP_AT1. Rhea 11745, 11747; KEGG R00618; MetaNetX MNXR104825.

Genes: ThmtP_AT1, TPK1